Pathway: Biosynthesis of cofactors - Pseudomonas wenzhouensis (part 1 of 2)
KEGG pathway pwz01240
Organism: Pseudomonas wenzhouensis (Prokaryotes > Bacteria > other Gammaproteobacteria > Pseudomonas)
Genes are placed on KEGG's reference pathway by orthology. The organism may not use every step.
Class: Pathway map

[Heme biosynthesis, plants and bacteria, glutamate => heme (module M00121, complete in this genome)]
1) L-Glutamate => L-Glutamyl-tRNA(Glu). tRNA(Glu) + L-Glutamate + ATP <=> L-Glutamyl-tRNA(Glu) + Diphosphate + AMP (R05578, EC 6.1.1.17). Catalysed by glutamyl-tRNA synthetase: J7655_12765.
2) L-Glutamyl-tRNA(Glu) => (S)-4-Amino-5-oxopentanoate. L-Glutamyl-tRNA(Glu) + NADPH + H+ <=> (S)-4-Amino-5-oxopentanoate + tRNA(Glu) + NADP+ (R04109, EC 1.2.1.70). Catalysed by glutamyl-tRNA reductase: J7655_04805.
3) (S)-4-Amino-5-oxopentanoate => 5-Aminolevulinate. 5-Aminolevulinate <=> (S)-4-Amino-5-oxopentanoate (R02272, EC 5.4.3.8). Catalysed by glutamate-1-semialdehyde 2,1-aminomutase: J7655_01115, hemL (J7655_17175).
4) 5-Aminolevulinate => Porphobilinogen. 2 5-Aminolevulinate <=> Porphobilinogen + 2 H2O (R00036, EC 4.2.1.24). Catalysed by porphobilinogen synthase: hemB (J7655_01805).
5) Porphobilinogen => Hydroxymethylbilane. 4 Porphobilinogen + H2O <=> Hydroxymethylbilane + 4 Ammonia (R00084, EC 2.5.1.61). Catalysed by hydroxymethylbilane synthase: hemC (J7655_01710).
6) Hydroxymethylbilane => Uroporphyrinogen III. Hydroxymethylbilane <=> Uroporphyrinogen III + H2O (R03165, EC 4.2.1.75). Catalysed by uroporphyrinogen-III synthase: J7655_01715.
7) Uroporphyrinogen III => Coproporphyrinogen III. Uroporphyrinogen III <=> Coproporphyrinogen III + 4 CO2 (R03197, EC 4.1.1.37). Catalysed by uroporphyrinogen decarboxylase: hemE (J7655_02800).
8) Coproporphyrinogen III => Protoporphyrinogen IX. Coproporphyrinogen III + Oxygen <=> Protoporphyrinogen IX + 2 CO2 + 2 H2O (R03220, EC 1.3.3.3). Catalysed by coproporphyrinogen III oxidase: hemF (J7655_00410). Alternatively: Coproporphyrinogen III + 2 S-Adenosyl-L-methionine <=> Protoporphyrinogen IX + 2 CO2 + 2 L-Methionine + 2 5'-Deoxyadenosine (R06895, EC 1.3.98.3). Catalysed by oxygen-independent coproporphyrinogen III oxidase: hemN (J7655_12145).
9) Protoporphyrinogen IX => Protoporphyrin. Protoporphyrinogen IX + 3 Acceptor <=> Protoporphyrin + 3 Reduced acceptor (R12605, EC 1.3.99.-). Catalysed by protoporphyrinogen IX oxidase: hemJ (J7655_18535).
10) Protoporphyrin => Heme. Protoporphyrin + Fe2+ <=> Heme + 2 H+ (R00310, EC 4.98.1.1). Catalysed by protoporphyrin/coproporphyrin ferrochelatase: hemH (J7655_04920).

[Cobalamin biosynthesis, cobyrinate a,c-diamide => cobalamin (module M00122, complete in this genome)]
1) Cob(II)yrinate a,c diamide => Adenosyl cobyrinate a,c diamide. 2 ATP + 2 Cob(II)yrinate a,c diamide + [Reduced NADPH---hemoprotein reductase] <=> 2 Triphosphate + 2 Adenosyl cobyrinate a,c diamide + [Oxidized NADPH---hemoprotein reductase] (R12184, EC 2.5.1.17). Catalysed by cob(I)alamin adenosyltransferase: J7655_04435; cob(I)alamin adenosyltransferase: cobO (J7655_12955).
2) Adenosyl cobyrinate a,c diamide => Adenosyl cobyrinate hexaamide. Adenosyl cobyrinate a,c diamide + 4 L-Glutamine + 4 ATP + 4 H2O <=> Adenosyl cobyrinate hexaamide + 4 L-Glutamate + 4 Orthophosphate + 4 ADP (R05225, EC 6.3.5.10). Catalysed by adenosylcobyric acid synthase: J7655_12930.
3) Adenosyl cobyrinate hexaamide => Adenosyl cobinamide. ATP + Adenosyl cobyrinate hexaamide + (R)-1-Aminopropan-2-ol <=> ADP + Orthophosphate + Adenosyl cobinamide (R07302, EC 6.3.1.10). Catalysed by cobalamin biosynthesis protein CobC: J7655_12935; adenosylcobinamide-phosphate synthase: J7655_12940.
4) Adenosyl cobinamide => Adenosyl cobinamide phosphate. Adenosyl cobinamide + ATP <=> Adenosyl cobinamide phosphate + ADP (R05221, EC 2.7.1.156). Catalysed by adenosylcobinamide kinase / adenosylcobinamide-phosphate guanylyltransferase: cobU (J7655_12925). Alternatively: Adenosyl cobinamide + GTP <=> Adenosyl cobinamide phosphate + GDP (R06558, EC 2.7.1.156). Catalysed by adenosylcobinamide kinase / adenosylcobinamide-phosphate guanylyltransferase: cobU.
Alternative to steps 3-4: Adenosyl cobyrinate hexaamide => Adenosyl cobinamide phosphate. Adenosyl cobyrinate hexaamide + D-1-Aminopropan-2-ol O-phosphate + ATP <=> Adenosyl cobinamide phosphate + ADP + Orthophosphate (R06529, EC 6.3.1.10). Catalysed by cobalamin biosynthesis protein CobC: J7655_12935; adenosylcobinamide-phosphate synthase: J7655_12940.
5) Adenosyl cobinamide phosphate => Adenosine-GDP-cobinamide. Adenosyl cobinamide phosphate + GTP <=> Adenosine-GDP-cobinamide + Diphosphate (R05222, EC 2.7.7.62). Catalysed by adenosylcobinamide kinase / adenosylcobinamide-phosphate guanylyltransferase: cobU.
6) New starting compound: Dimethylbenzimidazole => N1-(5-Phospho-alpha-D-ribosyl)-5,6-dimethylbenzimidazole. Nicotinate D-ribonucleotide + Dimethylbenzimidazole <=> Nicotinate + N1-(5-Phospho-alpha-D-ribosyl)-5,6-dimethylbenzimidazole + H+ (R04148, EC 2.4.2.21). Catalysed by nicotinate-nucleotide--dimethylbenzimidazole phosphoribosyltransferase: cobT (J7655_12920).
7) N1-(5-Phospho-alpha-D-ribosyl)-5,6-dimethylbenzimidazole => alpha-Ribazole. N1-(5-Phospho-alpha-D-ribosyl)-5,6-dimethylbenzimidazole + H2O <=> alpha-Ribazole + Orthophosphate (R04594, EC 3.1.3.73). Catalysed by alpha-ribazole phosphatase: J7655_12915.
8) Adenosine-GDP-cobinamide + alpha-Ribazole => Cobamide coenzyme. Cobamide coenzyme + GMP <=> Adenosine-GDP-cobinamide + alpha-Ribazole (R05223, EC 2.7.8.26). Catalysed by adenosylcobinamide-GDP ribazoletransferase: J7655_12910.

[Pimeloyl-ACP biosynthesis, BioC-BioH pathway, malonyl-ACP => pimeloyl-ACP (module M00572, complete in this genome)]
1) Malonyl-[acyl-carrier protein] => Malonyl-[acp] methyl ester. S-Adenosyl-L-methionine + Malonyl-[acyl-carrier protein] <=> S-Adenosyl-L-homocysteine + Malonyl-[acp] methyl ester (R09543, EC 2.1.1.197). Catalysed by malonyl-CoA O-methyltransferase: bioC (J7655_19310).
2) Malonyl-[acp] methyl ester => 3-Ketoglutaryl-[acp] methyl ester. Malonyl-[acp] methyl ester + Malonyl-[acyl-carrier protein] <=> 3-Ketoglutaryl-[acp] methyl ester + CO2 + Acyl-carrier protein (R10115, EC 2.3.1.179, 2.3.1.41). Catalysed by 3-oxoacyl-[acyl-carrier-protein] synthase I: fabB (J7655_11530); 3-oxoacyl-[acyl-carrier-protein] synthase II: fabF (J7655_13770).
3) 3-Ketoglutaryl-[acp] methyl ester => 3-Hydroxyglutaryl-[acp] methyl ester. 3-Ketoglutaryl-[acp] methyl ester + NADPH + H+ <=> 3-Hydroxyglutaryl-[acp] methyl ester + NADP+ (R10116, EC 1.1.1.100). Catalysed by 3-oxoacyl-[acyl-carrier protein] reductase: J7655_08640, fabG (J7655_13780), J7655_15115, J7655_17055.
4) 3-Hydroxyglutaryl-[acp] methyl ester => Enoylglutaryl-[acp] methyl ester. 3-Hydroxyglutaryl-[acp] methyl ester <=> Enoylglutaryl-[acp] methyl ester + H2O (R10117, EC 4.2.1.59). Catalysed by 3-hydroxyacyl-[acyl-carrier-protein] dehydratase: fabZ (J7655_07335).
5) Enoylglutaryl-[acp] methyl ester => Glutaryl-[acp] methyl ester. Enoylglutaryl-[acp] methyl ester + NADPH + H+ <=> Glutaryl-[acp] methyl ester + NADP+ (R10118, EC 1.3.1.10). Catalysed by enoyl-[acyl-carrier protein] reductase I: J7655_11875.
6) Glutaryl-[acp] methyl ester => 3-Ketopimeloyl-[acp] methyl ester. Glutaryl-[acp] methyl ester + Malonyl-[acyl-carrier protein] <=> 3-Ketopimeloyl-[acp] methyl ester + CO2 + Acyl-carrier protein (R10119, EC 2.3.1.179, 2.3.1.41). Catalysed by 3-oxoacyl-[acyl-carrier-protein] synthase I: fabB; 3-oxoacyl-[acyl-carrier-protein] synthase II: fabF.
7) 3-Ketopimeloyl-[acp] methyl ester => 3-Hydroxypimeloyl-[acp] methyl ester. 3-Ketopimeloyl-[acp] methyl ester + NADPH + H+ <=> 3-Hydroxypimeloyl-[acp] methyl ester + NADP+ (R10120, EC 1.1.1.100). Catalysed by 3-oxoacyl-[acyl-carrier protein] reductase: J7655_08640, fabG, J7655_15115, J7655_17055.
8) 3-Hydroxypimeloyl-[acp] methyl ester => Enoylpimeloyl-[acp] methyl ester. 3-Hydroxypimeloyl-[acp] methyl ester <=> Enoylpimeloyl-[acp] methyl ester + H2O (R10121, EC 4.2.1.59). Catalysed by 3-hydroxyacyl-[acyl-carrier-protein] dehydratase: fabZ.
9) Enoylpimeloyl-[acp] methyl ester => Pimeloyl-[acyl-carrier protein] methyl ester. Enoylpimeloyl-[acp] methyl ester + NADPH + H+ <=> Pimeloyl-[acyl-carrier protein] methyl ester + NADP+ (R10122, EC 1.3.1.10). Catalysed by enoyl-[acyl-carrier protein] reductase I: J7655_11875.
10) Pimeloyl-[acyl-carrier protein] methyl ester => Pimeloyl-[acyl-carrier protein]. Pimeloyl-[acyl-carrier protein] methyl ester + H2O <=> Pimeloyl-[acyl-carrier protein] + Methanol (R09725, EC 3.1.1.85). Catalysed by pimeloyl-[acyl-carrier protein] methyl ester esterase: J7655_19315.

[Riboflavin biosynthesis, plants and bacteria, GTP => riboflavin/FMN/FAD (module M00125, complete in this genome)]
1) GTP => 2,5-Diamino-6-(5-phospho-D-ribosylamino)pyrimidin-4(3H)-one. GTP + 4 H2O <=> Formate + 2,5-Diamino-6-(5-phospho-D-ribosylamino)pyrimidin-4(3H)-one + 2 Orthophosphate (R00425, EC 3.5.4.25). Catalysed by GTP cyclohydrolase II: ribA (J7655_17985); 3,4-dihydroxy 2-butanone 4-phosphate synthase / GTP cyclohydrolase II: ribB (J7655_18020).
2) 2,5-Diamino-6-(5-phospho-D-ribosylamino)pyrimidin-4(3H)-one => 5-Amino-6-(5'-phosphoribosylamino)uracil. 2,5-Diamino-6-(5-phospho-D-ribosylamino)pyrimidin-4(3H)-one + H2O <=> 5-Amino-6-(5'-phosphoribosylamino)uracil + Ammonia (R03459, EC 3.5.4.26). Catalysed by diaminohydroxyphosphoribosylaminopyrimidine deaminase / 5-amino-6-(5-phosphoribosylamino)uracil reductase: ribD (J7655_18030).
3) 5-Amino-6-(5'-phosphoribosylamino)uracil => 5-Amino-6-(5'-phospho-D-ribitylamino)uracil. 5-Amino-6-(5'-phospho-D-ribitylamino)uracil + NADP+ <=> 5-Amino-6-(5'-phosphoribosylamino)uracil + NADPH + H+ (R03458, EC 1.1.1.193). Catalysed by diaminohydroxyphosphoribosylaminopyrimidine deaminase / 5-amino-6-(5-phosphoribosylamino)uracil reductase: ribD.
4) 5-Amino-6-(5'-phospho-D-ribitylamino)uracil => 5-Amino-6-(1-D-ribitylamino)uracil. 5-Amino-6-(5'-phospho-D-ribitylamino)uracil + H2O <=> 5-Amino-6-(1-D-ribitylamino)uracil + Orthophosphate (R07280, EC 3.1.3.104). Catalysed by FMN hydrolase / 5-amino-6-(5-phospho-D-ribitylamino)uracil phosphatase: J7655_01620.
5) New starting compound: D-Ribulose 5-phosphate => L-3,4-Dihydroxybutan-2-one 4-phosphate. D-Ribulose 5-phosphate <=> L-3,4-Dihydroxybutan-2-one 4-phosphate + Formate (R07281, EC 4.1.99.12). Catalysed by 3,4-dihydroxy 2-butanone 4-phosphate synthase / GTP cyclohydrolase II: ribB.
6) 5-Amino-6-(1-D-ribitylamino)uracil + L-3,4-Dihydroxybutan-2-one 4-phosphate => 6,7-Dimethyl-8-(D-ribityl)lumazine. 5-Amino-6-(1-D-ribitylamino)uracil + L-3,4-Dihydroxybutan-2-one 4-phosphate <=> 6,7-Dimethyl-8-(D-ribityl)lumazine + 2 H2O + Orthophosphate (R04457, EC 2.5.1.78). Catalysed by 6,7-dimethyl-8-ribityllumazine synthase: ribE (J7655_18015).
7) 6,7-Dimethyl-8-(D-ribityl)lumazine => Riboflavin. 2 6,7-Dimethyl-8-(D-ribityl)lumazine <=> Riboflavin + 5-Amino-6-(1-D-ribitylamino)uracil (R00066, EC 2.5.1.9). Catalysed by riboflavin synthase: J7655_18025.
8) Riboflavin => FMN. ATP + Riboflavin <=> ADP + FMN (R00549, EC 2.7.1.26). Catalysed by riboflavin kinase / FMN adenylyltransferase: ribF (J7655_04495).
9) FMN => FAD. ATP + FMN <=> Diphosphate + FAD (R00161, EC 2.7.7.2). Catalysed by riboflavin kinase / FMN adenylyltransferase: ribF.

[Ubiquinone biosynthesis, prokaryotes, chorismate (+ polyprenyl-PP) => ubiquinol (module M00117, complete in this genome)]
1) Chorismate <=> 4-Hydroxybenzoate. 4-Hydroxybenzoate + Pyruvate <=> Chorismate (R01302, EC 4.1.3.40). Catalysed by chorismate lyase: J7655_00065.
2) 4-Hydroxybenzoate + all-trans-Polyprenyl diphosphate => 4-Hydroxy-3-polyprenylbenzoate. all-trans-Polyprenyl diphosphate + 4-Hydroxybenzoate <=> 4-Hydroxy-3-polyprenylbenzoate + Diphosphate (R05000, EC 2.5.1.39). Catalysed by 4-hydroxybenzoate polyprenyltransferase: ubiA (J7655_00060).
3) 4-Hydroxy-3-polyprenylbenzoate => 2-Polyprenylphenol. 2-Polyprenylphenol + CO2 <=> 4-Hydroxy-3-polyprenylbenzoate (R04985, EC 4.1.1.98). Catalysed by 4-hydroxy-3-polyprenylbenzoate decarboxylase: ubiD (J7655_01860); flavin prenyltransferase: ubiX (J7655_17695).
4) 2-Polyprenylphenol => 2-Polyprenyl-6-hydroxyphenol. 2-Polyprenylphenol + NADPH + H+ + Oxygen <=> 2-Polyprenyl-6-hydroxyphenol + NADP+ + H2O (R08768, EC 1.14.13.240). Catalysed by 2-polyprenylphenol 6-hydroxylase: J7655_01940.
5) 2-Polyprenyl-6-hydroxyphenol => 2-Polyprenyl-6-methoxyphenol. 2-Polyprenyl-6-hydroxyphenol + S-Adenosyl-L-methionine <=> 2-Polyprenyl-6-methoxyphenol + S-Adenosyl-L-homocysteine (R08769, EC 2.1.1.222). Catalysed by 2-polyprenyl-6-hydroxyphenyl methylase / 3-demethylubiquinone-9 3-methyltransferase: ubiG (J7655_12580).
6) 2-Polyprenyl-6-methoxyphenol => 2-Methoxy-6-all-trans-polyprenyl-1,4-benzoquinol. 2-Polyprenyl-6-methoxyphenol + Oxygen <=> 2-Methoxy-6-all-trans-polyprenyl-1,4-benzoquinol + H2O (R12658, EC 1.14.13.-). Catalysed by 2-octaprenyl-6-methoxyphenol hydroxylase: ubiH (J7655_01935).
7) 2-Methoxy-6-all-trans-polyprenyl-1,4-benzoquinol => 5-Methoxy-2-methyl-3-(all-trans-polyprenyl)benzene-1,4-diol. S-Adenosyl-L-methionine + 2-Methoxy-6-all-trans-polyprenyl-1,4-benzoquinol <=> S-Adenosyl-L-homocysteine + 5-Methoxy-2-methyl-3-(all-trans-polyprenyl)benzene-1,4-diol (R09737, EC 2.1.1.201). Catalysed by demethylmenaquinone methyltransferase / 2-methoxy-6-polyprenyl-1,4-benzoquinol methylase: ubiE (J7655_02655).
8) 5-Methoxy-2-methyl-3-(all-trans-polyprenyl)benzene-1,4-diol => 3-Demethylubiquinol. 5-Methoxy-2-methyl-3-(all-trans-polyprenyl)benzene-1,4-diol + Reduced acceptor + Oxygen <=> 3-Demethylubiquinol + Acceptor + H2O (R12067, EC 1.14.99.60). Catalysed by 3-demethoxyubiquinol 3-hydroxylase: coq7 (J7655_18570).
9) 3-Demethylubiquinol => Ubiquinol. S-Adenosyl-L-methionine + 3-Demethylubiquinol <=> S-Adenosyl-L-homocysteine + Ubiquinol (R12657, EC 2.1.1.64). Catalysed by 2-polyprenyl-6-hydroxyphenyl methylase / 3-demethylubiquinone-9 3-methyltransferase: ubiG.

[Siroheme biosynthesis, glutamyl-tRNA => siroheme (module M00846, complete in this genome)]
1) L-Glutamyl-tRNA(Glu) => (S)-4-Amino-5-oxopentanoate. Reaction R04109 (J7655_04805), as in step 2 of module M00121.
2) (S)-4-Amino-5-oxopentanoate => 5-Aminolevulinate. Reaction R02272 (J7655_01115, hemL), as in step 3 of module M00121.
3) 5-Aminolevulinate => Porphobilinogen. Reaction R00036 (hemB), as in step 4 of module M00121.
4) Porphobilinogen => Hydroxymethylbilane. Reaction R00084 (hemC), as in step 5 of module M00121.
5) Hydroxymethylbilane => Uroporphyrinogen III. Reaction R03165 (J7655_01715), as in step 6 of module M00121.
6) Uroporphyrinogen III => Precorrin 2. 2 S-Adenosyl-L-methionine + Uroporphyrinogen III <=> 2 S-Adenosyl-L-homocysteine + Precorrin 2 (R03194, EC 2.1.1.107). Catalysed by uroporphyrin-III C-methyltransferase / precorrin-2 dehydrogenase / sirohydrochlorin ferrochelatase: cobA (J7655_11130); uroporphyrin-III C-methyltransferase: cobA (J7655_10475); uroporphyrin-III C-methyltransferase: J7655_01720.
7) Precorrin 2 => Sirohydrochlorin. Precorrin 2 + NAD+ <=> Sirohydrochlorin + NADH + H+ (R03947, EC 1.3.1.76). Catalysed by uroporphyrin-III C-methyltransferase / precorrin-2 dehydrogenase / sirohydrochlorin ferrochelatase: cobA.
8) Sirohydrochlorin => Siroheme. Siroheme + 2 H+ <=> Fe2+ + Sirohydrochlorin (R02864, EC 4.99.1.4). Catalysed by uroporphyrin-III C-methyltransferase / precorrin-2 dehydrogenase / sirohydrochlorin ferrochelatase: cobA.

[Pyridoxal phosphate biosynthesis, erythrose-4P => pyridoxal-P (module M00124, complete in this genome)]
1) D-Erythrose 4-phosphate <=> 4-Phospho-D-erythronate. D-Erythrose 4-phosphate + NAD+ + H2O <=> 4-Phospho-D-erythronate + NADH + H+ (R01825, EC 1.2.1.72). Catalysed by D-erythrose 4-phosphate dehydrogenase: epd (J7655_02400).
2) 4-Phospho-D-erythronate <=> 2-Oxo-3-hydroxy-4-phosphobutanoate. 4-Phospho-D-erythronate + NAD+ <=> 2-Oxo-3-hydroxy-4-phosphobutanoate + NADH + H+ (R04210, EC 1.1.1.290). Catalysed by erythronate-4-phosphate dehydrogenase: pdxB (J7655_09315).
3) 2-Oxo-3-hydroxy-4-phosphobutanoate <=> O-Phospho-4-hydroxy-L-threonine. O-Phospho-4-hydroxy-L-threonine + 2-Oxoglutarate <=> 2-Oxo-3-hydroxy-4-phosphobutanoate + L-Glutamate (R05085, EC 2.6.1.52). Catalysed by phosphoserine aminotransferase: serC (J7655_08155).
4) O-Phospho-4-hydroxy-L-threonine => 2-Amino-3-oxo-4-phosphonooxybutyrate. O-Phospho-4-hydroxy-L-threonine + NAD+ <=> 2-Amino-3-oxo-4-phosphonooxybutyrate + NADH + H+ (R05681, EC 1.1.1.262). Catalysed by 4-hydroxythreonine-4-phosphate dehydrogenase: pdxA (J7655_18710).
5) 2-Amino-3-oxo-4-phosphonooxybutyrate => 3-Amino-2-oxopropyl phosphate. 2-Amino-3-oxo-4-phosphonooxybutyrate <=> 3-Amino-2-oxopropyl phosphate + CO2 (R07406, EC 1.1.1.262). Catalysed by 4-hydroxythreonine-4-phosphate dehydrogenase: pdxA.
6) 3-Amino-2-oxopropyl phosphate => Pyridoxine phosphate. 3-Amino-2-oxopropyl phosphate + 1-Deoxy-D-xylulose 5-phosphate <=> Pyridoxine phosphate + Orthophosphate + 2 H2O (R05838, EC 2.6.99.2). Catalysed by pyridoxine 5-phosphate synthase: pdxJ (J7655_14305).
7) Pyridoxine phosphate => Pyridoxal phosphate. Pyridoxine phosphate + Oxygen <=> Hydrogen peroxide + Pyridoxal phosphate (R00278, EC 1.4.3.5). Catalysed by pyridoxamine 5'-phosphate oxidase: pdxH (J7655_14520).

[Pyrimidine ribonucleotide biosynthesis, UMP => UDP/UTP,CDP/CTP (module M00052, complete in this genome)]
1) UMP <=> UDP. ATP + UMP <=> ADP + UDP (R00158, EC 2.7.4.22). Catalysed by uridylate kinase: pyrH (J7655_07290).
2) UDP <=> UTP. ATP + UDP <=> ADP + UTP (R00156, EC 2.7.4.6). Catalysed by nucleoside-diphosphate kinase: ndk (J7655_15740).
3) UTP => CTP. ATP + UTP + Ammonia <=> ADP + Orthophosphate + CTP (R00571, EC 6.3.4.2). Catalysed by CTP synthase: J7655_07370. Alternatively: ATP + UTP + L-Glutamine + H2O <=> ADP + Orthophosphate + CTP + L-Glutamate (R00573, EC 6.3.4.2). Catalysed by CTP synthase: J7655_07370.
4) CTP <=> CDP. ATP + CDP <=> ADP + CTP (R00570, EC 2.7.4.6). Catalysed by nucleoside-diphosphate kinase: ndk.

[NAD biosynthesis, aspartate => quinolinate => NAD (module M00115, complete in this genome)]
1) L-Aspartate => Iminoaspartate. L-Aspartate + Oxygen <=> Iminoaspartate + Hydrogen peroxide (R00481, EC 1.4.3.16). Catalysed by L-aspartate oxidase: nadB (J7655_14365).
2) Iminoaspartate => Quinolinate. Quinolinate + 2 H2O + Orthophosphate <=> Iminoaspartate + Glycerone phosphate (R04292, EC 2.5.1.72). Catalysed by quinolinate synthase: nadA (J7655_06100).
3) Quinolinate => Nicotinate D-ribonucleotide. Nicotinate D-ribonucleotide + Diphosphate + CO2 <=> Quinolinate + 5-Phospho-alpha-D-ribose 1-diphosphate (R03348, EC 2.4.2.19). Catalysed by nicotinate-nucleotide pyrophosphorylase (carboxylating): J7655_03740.
4) Nicotinate D-ribonucleotide => Deamino-NAD+. ATP + Nicotinate D-ribonucleotide <=> Diphosphate + Deamino-NAD+ (R03005, EC 2.7.7.18). Catalysed by nicotinate-nucleotide adenylyltransferase: nadD (J7655_17580).
5) Deamino-NAD+ => NAD+. ATP + Deamino-NAD+ + Ammonia <=> AMP + Diphosphate + NAD+ (R00189, EC 6.3.1.5). Catalysed by NAD+ synthase: nadE (J7655_14640).

[Coenzyme A biosynthesis, pantothenate => CoA (module M00120, complete in this genome)]
1) Pantothenate => D-4'-Phosphopantothenate. ATP + Pantothenate <=> ADP + D-4'-Phosphopantothenate (R03018, EC 2.7.1.33). Catalysed by type III pantothenate kinase: J7655_18465.
2) D-4'-Phosphopantothenate => (R)-4'-Phosphopantothenoyl-L-cysteine. CTP + D-4'-Phosphopantothenate + L-Cysteine <=> CMP + Diphosphate + (R)-4'-Phosphopantothenoyl-L-cysteine (R04231, EC 6.3.2.5). Catalysed by phosphopantothenoylcysteine decarboxylase / phosphopantothenate---cysteine ligase: coaBC (J7655_20525).
3) (R)-4'-Phosphopantothenoyl-L-cysteine => Pantetheine 4'-phosphate. (R)-4'-Phosphopantothenoyl-L-cysteine <=> Pantetheine 4'-phosphate + CO2 (R03269, EC 4.1.1.36). Catalysed by phosphopantothenoylcysteine decarboxylase / phosphopantothenate---cysteine ligase: coaBC.
4) Pantetheine 4'-phosphate => Dephospho-CoA. ATP + Pantetheine 4'-phosphate <=> Diphosphate + Dephospho-CoA (R03035, EC 2.7.7.3). Catalysed by pantetheine-phosphate adenylyltransferase: coaD (J7655_19825).
5) Dephospho-CoA => CoA. ATP + Dephospho-CoA <=> ADP + CoA (R00130, EC 2.7.1.24). Catalysed by dephospho-CoA kinase: J7655_20610.

[Biotin biosynthesis, pimeloyl-ACP/CoA => biotin (module M00123, complete in this genome)]
1) Pimeloyl-[acyl-carrier protein] => 8-Amino-7-oxononanoate. Pimeloyl-[acyl-carrier protein] + L-Alanine <=> 8-Amino-7-oxononanoate + Acyl-carrier protein + CO2 (R10124, EC 2.3.1.47). Catalysed by 8-amino-7-oxononanoate synthase: bioF (J7655_19320).
2) New starting compound: Pimeloyl-CoA => 8-Amino-7-oxononanoate. Pimeloyl-CoA + L-Alanine <=> 8-Amino-7-oxononanoate + CoA + CO2 (R03210, EC 2.3.1.47). Catalysed by 8-amino-7-oxononanoate synthase: bioF.
3) 8-Amino-7-oxononanoate => 7,8-Diaminononanoate. S-Adenosyl-L-methionine + 8-Amino-7-oxononanoate <=> S-Adenosyl-4-methylthio-2-oxobutanoate + 7,8-Diaminononanoate (R03231, EC 2.6.1.62). Catalysed by adenosylmethionine---8-amino-7-oxononanoate aminotransferase: J7655_02325.
4) 7,8-Diaminononanoate => Dethiobiotin. ATP + 7,8-Diaminononanoate + CO2 <=> ADP + Orthophosphate + Dethiobiotin (R03182, EC 6.3.3.3). Catalysed by dethiobiotin synthetase: bioD (J7655_19305).
5) Dethiobiotin => Biotin. Dethiobiotin + Sulfur donor + 2 S-Adenosyl-L-methionine + 2 e- + 2 H+ <=> Biotin + 2 L-Methionine + 2 5'-Deoxyadenosine (R01078, EC 2.8.1.6). Catalysed by biotin synthase: bioB (J7655_19325).

[Molybdenum cofactor biosynthesis, GTP => molybdenum cofactor (module M00880, complete in this genome)]
1) GTP => (8S)-3',8-Cyclo-7,8-dihydroguanosine 5'-triphosphate. GTP + S-Adenosyl-L-methionine + Reduced acceptor <=> (8S)-3',8-Cyclo-7,8-dihydroguanosine 5'-triphosphate + 5'-Deoxyadenosine + L-Methionine + Acceptor (R09394, EC 4.1.99.22). Catalysed by GTP 3',8-cyclase: moaA (J7655_08995).
2) (8S)-3',8-Cyclo-7,8-dihydroguanosine 5'-triphosphate => Precursor Z. (8S)-3',8-Cyclo-7,8-dihydroguanosine 5'-triphosphate + H2O <=> Precursor Z + Diphosphate (R11372, EC 4.6.1.17). Catalysed by cyclic pyranopterin monophosphate synthase: moaC (J7655_04705).
3) Precursor Z => Molybdopterin. Precursor Z + 2 Thiocarboxy-[sulfur-carrier protein] <=> Molybdopterin + 2 Sulfur-carrier protein (R09395, EC 2.8.1.12). Catalysed by molybdopterin synthase catalytic subunit: moaE (J7655_04715).
4) Molybdopterin => Adenylated molybdopterin. ATP + Molybdopterin <=> Diphosphate + Adenylated molybdopterin (R09726, EC 2.7.7.75). Catalysed by molybdopterin adenylyltransferase: moaB (J7655_12980).
5) Adenylated molybdopterin => Molybdoenzyme molybdenum cofactor. Adenylated molybdopterin + Molybdate <=> Molybdoenzyme molybdenum cofactor + AMP + H2O (R09735, EC 2.10.1.1). Catalysed by molybdopterin molybdotransferase: J7655_12975.

[Adenine ribonucleotide biosynthesis, IMP => ADP,ATP (module M00049, complete in this genome)]
1) IMP => N6-(1,2-Dicarboxyethyl)-AMP. GTP + IMP + L-Aspartate <=> GDP + Orthophosphate + N6-(1,2-Dicarboxyethyl)-AMP (R01135, EC 6.3.4.4). Catalysed by adenylosuccinate synthase: J7655_03220.
2) N6-(1,2-Dicarboxyethyl)-AMP => AMP. N6-(1,2-Dicarboxyethyl)-AMP <=> Fumarate + AMP (R01083, EC 4.3.2.2). Catalysed by adenylosuccinate lyase: purB (J7655_11225).
3) AMP => ADP. ATP + AMP <=> 2 ADP (R00127, EC 2.7.4.3). Catalysed by adenylate kinase: adk (J7655_15400).
4) ADP => ATP. ATP + NDP <=> ADP + Nucleoside triphosphate (R00331, EC 2.7.4.6). Catalysed by nucleoside-diphosphate kinase: ndk.

[Lipoic acid biosynthesis, plants and bacteria, octanoyl-ACP => dihydrolipoyl-E2/H (module M00881, complete in this genome)]
1) Octanoyl-[acp] => [Lipoyl-carrier protein E2]-N6-octanoyl-L-lysine. Octanoyl-[acp] + Lipoyl-carrier protein E2 <=> [Lipoyl-carrier protein E2]-N6-octanoyl-L-lysine + Acyl-carrier protein (R12427, EC 2.3.1.181). Catalysed by lipoyl(octanoyl) transferase: lipB (J7655_17535).
